1056_or_mb1_mdr_rdr_dp_mb2_lib_bz_fix (JorgeAEP/JorgeEspejel_MasterThesis): Valine, leucine and isoleucine degradation
Organism: an organism or community that the file does not name
11 reactions and 24 genes.
The model file names no subsystems; reactions are grouped by the subsystem or pathway that their identifiers have in BiGG, VMH, KEGG or MetaCyc, so a group may be only a fragment of its pathway.

- 3-Methylbut-2-enoyl-CoA + ATP + Bicarbonate => 3-Methylglutaconyl-CoA + ADP + H+ + Phosphate in the cytosol. Methylcrotonoyl-CoA carboxylase (EC 6.4.1.4), encoded by (LGNGDG_01318 and LGNGDG_02499) or (LGNGDG_02499 and LGNGDG_02503) or LGNGDG_00390.
- 3-Methylglutaconyl-CoA + H2O <=> Hydroxymethylglutaryl CoA in the cytosol. Methylglutaconyl-CoA hydratase (EC 4.2.1.18), encoded by LGNGDG_02501.
- 4-Methyl-2-oxopentanoate + CoA + NAD+ <=> CO2 + Isovaleryl-CoA + NADH in the cytosol. 2-oxoisovalerate dehydrogenase (acylating; 4-methyl-2-oxopentaoate) (EC 1.2.1.25), encoded by LGNGDG_00330 and LGNGDG_00331 and LGNGDG_00332.
- 3-Methyl-2-oxobutanoate + CoA + NAD+ => CO2 + Isobutyryl-CoA + NADH in the cytosol. 2-oxoisovalerate dehydrogenase (acylating; 3-methyl-2-oxobutanoate) (EC 1.2.1.25), encoded by LGNGDG_00330 and LGNGDG_00331 and LGNGDG_00332.
- FAD + Isobutyryl-CoA <=> FADH2 + 2-Methylprop-2-enoyl-CoA in the cytosol. R02661, encoded by LGNGDG_01321.
- 2-Methylprop-2-enoyl-CoA + H2O => (S)-3-Hydroxyisobutyryl-CoA in the cytosol. 3-hydroxyacyl-CoA dehydratase (3-hydroxyisobutyryl-CoA) (mitochondria) (EC 4.2.1.17), encoded by LGNGDG_00061 or LGNGDG_00161 or LGNGDG_01219 or LGNGDG_01445 or LGNGDG_02501 or LGNGDG_02544 or LGNGDG_02989 or LGNGDG_04789.
- (S)-3-Methyl-2-oxopentanoate + CoA + NAD+ => 2-Methylbutanoyl-CoA + CO2 + NADH in the cytosol. 2-oxoisovalerate dehydrogenase (acylating; 3-methyl-2-oxopentanoate) (EC 1.2.1.25), encoded by LGNGDG_00330 and LGNGDG_00331 and LGNGDG_00332.
- FAD + 2-Methylbutanoyl-CoA => FADH2 + Trans-2-Methylbut-2-enoyl-CoA in the cytosol. 2-oxoisovalerate dehydrogenase (acylating; 3-methyl-2-oxopentanoate) (EC 1.3.99.3), encoded by LGNGDG_01321.
- Trans-2-Methylbut-2-enoyl-CoA + H2O => (S)-3-Hydroxy-2-methylbutyryl-CoA in the cytosol. 2 Methylprop 2 enoyl CoA  2 Methylbut 2 enoyl CoA (EC 4.2.1.17), encoded by LGNGDG_00061 or LGNGDG_00161 or LGNGDG_01219 or LGNGDG_01445 or LGNGDG_02501 or LGNGDG_02544 or LGNGDG_02989 or LGNGDG_04789.
- (S)-3-Hydroxy-2-methylbutyryl-CoA + NAD+ <=> 2-Methyl-3-acetoacetyl-CoA + H+ + NADH in the cytosol. 3 hydroxyacyl CoA dehydrogenase  2 Methylacetoacetyl CoA (EC 1.1.1.178, 1.1.1.35), encoded by LGNGDG_01225 or LGNGDG_02630 or LGNGDG_02676 or LGNGDG_03937.
- 2-Methyl-3-acetoacetyl-CoA + CoA => Acetyl-CoA + Propanoyl-CoA in the cytosol. 2-Methylacetyl-CoA thiolase (EC 2.3.1.16, 2.3.1.9), encoded by LGNGDG_00350 or LGNGDG_01224 or LGNGDG_02253 or LGNGDG_03934.